Published model iSB619: Lipid Metabolism
Organism: Staphylococcus aureus subsp. aureus N315
1 reaction and 2 genes.
The model file names no subsystems; reactions are grouped by the subsystem or pathway that their identifiers have in BiGG, VMH, KEGG or MetaCyc, so a group may be only a fragment of its pathway.

1. 3-Methyl-2-oxopentanoate:lipoamide oxidoreductase(decarboxylating and acceptor-2-methylpropanoylating) (3M2OPLOXRD), EC 1.2.4.4
   (S)-3-Methyl-2-oxopentanoate + H+ + Lipoamide <=> S-(2-Methylbutanoyl)-dihydrolipoamide + CO2  (cytosol)
   Genes: SA1348 and SA1347